Bile acid metabolism in Streptococcus agalactiae GB00002
Subsystem of AGORA2 Streptococcus agalactiae GB00002, a genome-scale metabolic model of Streptococcus agalactiae GB00002, version 2.01. It holds 4 reactions and 7 genes.

- 7alpha,12alpha-Dihydroxy-3-oxochol-4-enoate <=> Water + 12alpha-Hydroxy-3-oxochola-4,6-dienoate in the cytosol. 7alpha,12alpha-dihydroxy-3-oxochol-4-enoate hydro-lyase, encoded by WP_000022836.1.
- Glycodeoxycholic Acid + Water => deoxycholic acid + Glycine + proton in the extracellular space. Glycodeoxycholate hydrolysis by bile salt hydrolase (EC 3.5.1.24), encoded by QOR44_RS03605 [WP_001254338.1] or QOR44_RS00735 [WP_001231504.1] or WP_001866146.1 or SAG0300_RS119190 or QOR44_RS09060 [WP_000842268.1].
- 3alpha,7alpha,12alpha,24-Tetrahydroxy-5beta-cholestanoyl-CoA + Nicotinamide adenine dinucleotide <=> 3alpha,7alpha,12alpha-trihydroxy-24-oxo-5beta-cholestan-26-oyl-CoA(4-) + proton + Nicotinamide adenine dinucleotide - reduced in the cytosol. rxn03289, encoded by SAG0300_RS111265.
- Water + Taurodeoxycholic acid => deoxycholic acid + Taurine in the extracellular space. Taurodeoxycholate hydrolysis by bile salt hydrolase (EC 3.5.1.24), encoded by QOR44_RS03605 [WP_001254338.1] or SAG0300_RS119190 or WP_001866146.1 or QOR44_RS00735 [WP_001231504.1] or QOR44_RS09060 [WP_000842268.1].